Generated by homology with MetaCyc database (JunGeng/Microbiota-D3): incomplete reductive TCA cycle
Organism: Ruminococcaceae bacterium D16
3 reactions and 3 genes.

reaction | equation | compartment | EC | gene rule | PMID
fumarase;fumarate hydratase;fumarase C;fumarase A;fumarase B | (S)-malate <-> fumarate + H2O | system | 4.2.1.2 | WP_008981101.1 | -
pyruvate synthase;pyruvate:ferredoxin oxidoreductase;pyruvate ferredoxin oxidoreductase;pyruvate-ferredoxin oxidoreductase | CoA + 2 Oxidized-ferredoxins + pyruvate <-> acetyl-CoA + CO2 + H+ + 2 Reduced-ferredoxins | system | 1.2.7.1 | WP_008980103.1 | -
pyruvate carboxylase | ATP + hydrogencarbonate + pyruvate -> ADP + oxaloacetate + H+ + phosphate | system | 6.4.1.1 | WP_020989713.1 | -